Reactions with no subsystem in Saccharomyces cerevisiae S288C (part 7 of 25)
Subsystem of GECKO model of TFA model of The Consensus Genome-Scale Metabolic Model of Yeast (SchubertP/DeleteriousGenes), a genome-scale metabolic model of Saccharomyces cerevisiae S288C. It holds 4794 reactions and 1145 genes.

reaction | equation | compartment | EC | gene rule | PMID
V_DRG_CYSS_m: transformed Gibbs energy of reaction for CYSS_m | ∆rG' for R_CYSS_m + ∆rG' reverse coupling for R_CYSS_m <=> ∆rG' forward coupling for R_CYSS_m | cytoplasm | - | - | -
V_FU_CYSS_m: forward use variable for CYSS_m | 1000 flux forward coupling for R_CYSS_m => 1000 ∆rG' forward coupling for R_CYSS_m + simultaneous use for R_CYSS_m | cytoplasm | - | - | -
V_FU_CYSTGL: forward use variable for CYSTGL | 1000 flux forward coupling for R_CYSTGL => 1000 ∆rG' forward coupling for R_CYSTGL | cytoplasm | - | - | -
V_DRG_CYSTGL: transformed Gibbs energy of reaction for CYSTGL | ∆rG' for R_CYSTGL <=> ∆rG' forward coupling for R_CYSTGL | cytoplasm | - | - | -
V_FU_CYSTL: forward use variable for CYSTL | 1000 flux forward coupling for R_CYSTL => 1000 ∆rG' forward coupling for R_CYSTL | cytoplasm | - | - | -
V_DRG_CYSTL: transformed Gibbs energy of reaction for CYSTL | ∆rG' for R_CYSTL <=> ∆rG' forward coupling for R_CYSTL | cytoplasm | - | - | -
V_FU_CYSTS: forward use variable for CYSTS | 1000 flux forward coupling for R_CYSTS => 1000 ∆rG' forward coupling for R_CYSTS | cytoplasm | - | - | -
V_DRG_CYSTS: transformed Gibbs energy of reaction for CYSTS | ∆rG' for R_CYSTS <=> ∆rG' forward coupling for R_CYSTS | cytoplasm | - | - | -
V_FU_CYSt2r: forward use variable for CYSt2r | 1000 flux forward coupling for R_CYSt2r => 1000 ∆rG' forward coupling for R_CYSt2r | cytoplasm | - | - | -
V_FU_CYTD: forward use variable for CYTD | 1000 flux forward coupling for R_CYTD => 1000 ∆rG' forward coupling for R_CYTD | cytoplasm | - | - | -
V_DRG_CYTD: transformed Gibbs energy of reaction for CYTD | ∆rG' for R_CYTD <=> ∆rG' forward coupling for R_CYTD | cytoplasm | - | - | -
V_FU_CYTDK2: forward use variable for CYTDK2 | 1000 flux forward coupling for R_CYTDK2 => 1000 ∆rG' forward coupling for R_CYTDK2 | cytoplasm | - | - | -
V_DRG_CYTDK2: transformed Gibbs energy of reaction for CYTDK2 | ∆rG' for R_CYTDK2 <=> ∆rG' forward coupling for R_CYTDK2 | cytoplasm | - | - | -
V_FU_CYTDt2: forward use variable for CYTDt2 | 1000 flux forward coupling for R_CYTDt2 => 1000 ∆rG' forward coupling for R_CYTDt2 | cytoplasm | - | - | -
V_FU_CYTK1: forward use variable for CYTK1 | 1000 flux forward coupling for R_CYTK1 => 1000 ∆rG' forward coupling for R_CYTK1 | cytoplasm | - | - | -
V_DRG_CYTK1: transformed Gibbs energy of reaction for CYTK1 | ∆rG' for R_CYTK1 <=> ∆rG' forward coupling for R_CYTK1 | cytoplasm | - | - | -
V_RU_CYTK2: reverse use variable for CYTK2 | 1000 flux reverse coupling for R_CYTK2 => 1000 ∆rG' reverse coupling for R_CYTK2 + simultaneous use for R_CYTK2 | cytoplasm | - | - | -
V_DRG_CYTK2: transformed Gibbs energy of reaction for CYTK2 | ∆rG' for R_CYTK2 + ∆rG' reverse coupling for R_CYTK2 <=> ∆rG' forward coupling for R_CYTK2 | cytoplasm | - | - | -
V_FU_CYTK2: forward use variable for CYTK2 | 1000 flux forward coupling for R_CYTK2 => 1000 ∆rG' forward coupling for R_CYTK2 + simultaneous use for R_CYTK2 | cytoplasm | - | - | -
V_RU_DADK: reverse use variable for DADK | 1000 flux reverse coupling for R_DADK => 1000 ∆rG' reverse coupling for R_DADK + simultaneous use for R_DADK | cytoplasm | - | - | -
V_DRG_DADK: transformed Gibbs energy of reaction for DADK | ∆rG' for R_DADK + ∆rG' reverse coupling for R_DADK <=> ∆rG' forward coupling for R_DADK | cytoplasm | - | - | -
V_FU_DADK: forward use variable for DADK | 1000 flux forward coupling for R_DADK => 1000 ∆rG' forward coupling for R_DADK + simultaneous use for R_DADK | cytoplasm | - | - | -
V_FU_DADNt4: forward use variable for DADNt4 | 1000 flux forward coupling for R_DADNt4 => 1000 ∆rG' forward coupling for R_DADNt4 | cytoplasm | - | - | -
V_RU_DADPtn: reverse use variable for DADPtn | 1000 flux reverse coupling for R_DADPtn => 1000 ∆rG' reverse coupling for R_DADPtn + simultaneous use for R_DADPtn | cytoplasm | - | - | -
V_DRG_DADPtn: transformed Gibbs energy of reaction for DADPtn | ∆rG' for R_DADPtn + ∆rG' reverse coupling for R_DADPtn <=> ∆rG' forward coupling for R_DADPtn | cytoplasm | - | - | -
V_FU_DADPtn: forward use variable for DADPtn | 1000 flux forward coupling for R_DADPtn => 1000 ∆rG' forward coupling for R_DADPtn + simultaneous use for R_DADPtn | cytoplasm | - | - | -
V_FU_DATPHs: forward use variable for DATPHs | 1000 flux forward coupling for R_DATPHs => 1000 ∆rG' forward coupling for R_DATPHs | cytoplasm | - | - | -
V_DRG_DATPHs: transformed Gibbs energy of reaction for DATPHs | ∆rG' for R_DATPHs <=> ∆rG' forward coupling for R_DATPHs | cytoplasm | - | - | -
V_RU_DBTS: reverse use variable for DBTS | 1000 flux reverse coupling for R_DBTS => 1000 ∆rG' reverse coupling for R_DBTS + simultaneous use for R_DBTS | cytoplasm | - | - | -
V_DRG_DBTS: transformed Gibbs energy of reaction for DBTS | ∆rG' for R_DBTS + ∆rG' reverse coupling for R_DBTS <=> ∆rG' forward coupling for R_DBTS | cytoplasm | - | - | -
V_FU_DBTS: forward use variable for DBTS | 1000 flux forward coupling for R_DBTS => 1000 ∆rG' forward coupling for R_DBTS + simultaneous use for R_DBTS | cytoplasm | - | - | -
V_RU_DCATDc: reverse use variable for DCATDc | 1000 flux reverse coupling for R_DCATDc => 1000 ∆rG' reverse coupling for R_DCATDc + simultaneous use for R_DCATDc | cytoplasm | - | - | -
V_DRG_DCATDc: transformed Gibbs energy of reaction for DCATDc | ∆rG' for R_DCATDc + ∆rG' reverse coupling for R_DCATDc <=> ∆rG' forward coupling for R_DCATDc | cytoplasm | - | - | -
V_FU_DCATDc: forward use variable for DCATDc | 1000 flux forward coupling for R_DCATDc => 1000 ∆rG' forward coupling for R_DCATDc + simultaneous use for R_DCATDc | cytoplasm | - | - | -
V_RU_DCDPtn: reverse use variable for DCDPtn | 1000 flux reverse coupling for R_DCDPtn => 1000 ∆rG' reverse coupling for R_DCDPtn + simultaneous use for R_DCDPtn | cytoplasm | - | - | -
V_DRG_DCDPtn: transformed Gibbs energy of reaction for DCDPtn | ∆rG' for R_DCDPtn + ∆rG' reverse coupling for R_DCDPtn <=> ∆rG' forward coupling for R_DCDPtn | cytoplasm | - | - | -
V_FU_DCDPtn: forward use variable for DCDPtn | 1000 flux forward coupling for R_DCDPtn => 1000 ∆rG' forward coupling for R_DCDPtn + simultaneous use for R_DCDPtn | cytoplasm | - | - | -
V_RU_DCMPDA: reverse use variable for DCMPDA | 1000 flux reverse coupling for R_DCMPDA => 1000 ∆rG' reverse coupling for R_DCMPDA + simultaneous use for R_DCMPDA | cytoplasm | - | - | -
V_DRG_DCMPDA: transformed Gibbs energy of reaction for DCMPDA | ∆rG' for R_DCMPDA + ∆rG' reverse coupling for R_DCMPDA <=> ∆rG' forward coupling for R_DCMPDA | cytoplasm | - | - | -
V_FU_DCMPDA: forward use variable for DCMPDA | 1000 flux forward coupling for R_DCMPDA => 1000 ∆rG' forward coupling for R_DCMPDA + simultaneous use for R_DCMPDA | cytoplasm | - | - | -
V_FU_DCTPD: forward use variable for DCTPD | 1000 flux forward coupling for R_DCTPD => 1000 ∆rG' forward coupling for R_DCTPD | cytoplasm | - | - | -
V_DRG_DCTPD: transformed Gibbs energy of reaction for DCTPD | ∆rG' for R_DCTPD <=> ∆rG' forward coupling for R_DCTPD | cytoplasm | - | - | -
V_FU_DCYTD: forward use variable for DCYTD | 1000 flux forward coupling for R_DCYTD => 1000 ∆rG' forward coupling for R_DCYTD | cytoplasm | - | - | -
V_DRG_DCYTD: transformed Gibbs energy of reaction for DCYTD | ∆rG' for R_DCYTD <=> ∆rG' forward coupling for R_DCYTD | cytoplasm | - | - | -
V_FU_DCYTt: forward use variable for DCYTt | 1000 flux forward coupling for R_DCYTt => 1000 ∆rG' forward coupling for R_DCYTt | cytoplasm | - | - | -
V_RU_DGDPtn: reverse use variable for DGDPtn | 1000 flux reverse coupling for R_DGDPtn => 1000 ∆rG' reverse coupling for R_DGDPtn + simultaneous use for R_DGDPtn | cytoplasm | - | - | -
V_DRG_DGDPtn: transformed Gibbs energy of reaction for DGDPtn | ∆rG' for R_DGDPtn + ∆rG' reverse coupling for R_DGDPtn <=> ∆rG' forward coupling for R_DGDPtn | cytoplasm | - | - | -
V_FU_DGDPtn: forward use variable for DGDPtn | 1000 flux forward coupling for R_DGDPtn => 1000 ∆rG' forward coupling for R_DGDPtn + simultaneous use for R_DGDPtn | cytoplasm | - | - | -
V_RU_DGK1: reverse use variable for DGK1 | 1000 flux reverse coupling for R_DGK1 => 1000 ∆rG' reverse coupling for R_DGK1 + simultaneous use for R_DGK1 | cytoplasm | - | - | -
V_DRG_DGK1: transformed Gibbs energy of reaction for DGK1 | ∆rG' for R_DGK1 + ∆rG' reverse coupling for R_DGK1 <=> ∆rG' forward coupling for R_DGK1 | cytoplasm | - | - | -
V_FU_DGK1: forward use variable for DGK1 | 1000 flux forward coupling for R_DGK1 => 1000 ∆rG' forward coupling for R_DGK1 + simultaneous use for R_DGK1 | cytoplasm | - | - | -
V_FU_DGSNt: forward use variable for DGSNt | 1000 flux forward coupling for R_DGSNt => 1000 ∆rG' forward coupling for R_DGSNt | cytoplasm | - | - | -
V_FU_DHAD1m: forward use variable for DHAD1m | 1000 flux forward coupling for R_DHAD1m => 1000 ∆rG' forward coupling for R_DHAD1m | cytoplasm | - | - | -
V_FU_DHAD2m: forward use variable for DHAD2m | 1000 flux forward coupling for R_DHAD2m => 1000 ∆rG' forward coupling for R_DHAD2m | cytoplasm | - | - | -
V_FU_DHAK: forward use variable for DHAK | 1000 flux forward coupling for R_DHAK => 1000 ∆rG' forward coupling for R_DHAK | cytoplasm | - | - | -
V_DRG_DHAK: transformed Gibbs energy of reaction for DHAK | ∆rG' for R_DHAK <=> ∆rG' forward coupling for R_DHAK | cytoplasm | - | - | -
V_RU_DHAPtm: reverse use variable for DHAPtm | 1000 flux reverse coupling for R_DHAPtm => 1000 ∆rG' reverse coupling for R_DHAPtm + simultaneous use for R_DHAPtm | cytoplasm | - | - | -
V_DRG_DHAPtm: transformed Gibbs energy of reaction for DHAPtm | ∆rG' for R_DHAPtm + ∆rG' reverse coupling for R_DHAPtm <=> ∆rG' forward coupling for R_DHAPtm | cytoplasm | - | - | -
V_FU_DHAPtm: forward use variable for DHAPtm | 1000 flux forward coupling for R_DHAPtm => 1000 ∆rG' forward coupling for R_DHAPtm + simultaneous use for R_DHAPtm | cytoplasm | - | - | -
V_RU_DHAt: reverse use variable for DHAt | 1000 flux reverse coupling for R_DHAt => 1000 ∆rG' reverse coupling for R_DHAt + simultaneous use for R_DHAt | cytoplasm | - | - | -
V_DRG_DHAt: transformed Gibbs energy of reaction for DHAt | ∆rG' for R_DHAt + ∆rG' reverse coupling for R_DHAt <=> ∆rG' forward coupling for R_DHAt | cytoplasm | - | - | -
V_FU_DHAt: forward use variable for DHAt | 1000 flux forward coupling for R_DHAt => 1000 ∆rG' forward coupling for R_DHAt + simultaneous use for R_DHAt | cytoplasm | - | - | -
V_FU_DHFR: forward use variable for DHFR | 1000 flux forward coupling for R_DHFR => 1000 ∆rG' forward coupling for R_DHFR | cytoplasm | - | - | -
V_DRG_DHFR: transformed Gibbs energy of reaction for DHFR | ∆rG' for R_DHFR <=> ∆rG' forward coupling for R_DHFR | cytoplasm | - | - | -
V_FU_DHFRim: forward use variable for DHFRim | 1000 flux forward coupling for R_DHFRim => 1000 ∆rG' forward coupling for R_DHFRim | cytoplasm | - | - | -
V_DRG_DHFRim: transformed Gibbs energy of reaction for DHFRim | ∆rG' for R_DHFRim <=> ∆rG' forward coupling for R_DHFRim | cytoplasm | - | - | -
V_FU_DHFS: forward use variable for DHFS | 1000 flux forward coupling for R_DHFS => 1000 ∆rG' forward coupling for R_DHFS | cytoplasm | - | - | -
V_DRG_DHFS: transformed Gibbs energy of reaction for DHFS | ∆rG' for R_DHFS <=> ∆rG' forward coupling for R_DHFS | cytoplasm | - | - | -
V_RU_DHFtm: reverse use variable for DHFtm | 1000 flux reverse coupling for R_DHFtm => 1000 ∆rG' reverse coupling for R_DHFtm + simultaneous use for R_DHFtm | cytoplasm | - | - | -
V_DRG_DHFtm: transformed Gibbs energy of reaction for DHFtm | ∆rG' for R_DHFtm + ∆rG' reverse coupling for R_DHFtm <=> ∆rG' forward coupling for R_DHFtm | cytoplasm | - | - | -
V_FU_DHFtm: forward use variable for DHFtm | 1000 flux forward coupling for R_DHFtm => 1000 ∆rG' forward coupling for R_DHFtm + simultaneous use for R_DHFtm | cytoplasm | - | - | -
V_FU_DHORDfum: forward use variable for DHORDfum | 1000 flux forward coupling for R_DHORDfum => 1000 ∆rG' forward coupling for R_DHORDfum | cytoplasm | - | - | -
V_DRG_DHORDfum: transformed Gibbs energy of reaction for DHORDfum | ∆rG' for R_DHORDfum <=> ∆rG' forward coupling for R_DHORDfum | cytoplasm | - | - | -
V_RU_DHORTS: reverse use variable for DHORTS | 1000 flux reverse coupling for R_DHORTS => 1000 ∆rG' reverse coupling for R_DHORTS + simultaneous use for R_DHORTS | cytoplasm | - | - | -
V_DRG_DHORTS: transformed Gibbs energy of reaction for DHORTS | ∆rG' for R_DHORTS + ∆rG' reverse coupling for R_DHORTS <=> ∆rG' forward coupling for R_DHORTS | cytoplasm | - | - | -
V_FU_DHORTS: forward use variable for DHORTS | 1000 flux forward coupling for R_DHORTS => 1000 ∆rG' forward coupling for R_DHORTS + simultaneous use for R_DHORTS | cytoplasm | - | - | -
V_RU_DHPTtm: reverse use variable for DHPTtm | 1000 flux reverse coupling for R_DHPTtm => 1000 ∆rG' reverse coupling for R_DHPTtm + simultaneous use for R_DHPTtm | cytoplasm | - | - | -
V_DRG_DHPTtm: transformed Gibbs energy of reaction for DHPTtm | ∆rG' for R_DHPTtm + ∆rG' reverse coupling for R_DHPTtm <=> ∆rG' forward coupling for R_DHPTtm | cytoplasm | - | - | -
V_FU_DHPTtm: forward use variable for DHPTtm | 1000 flux forward coupling for R_DHPTtm => 1000 ∆rG' forward coupling for R_DHPTtm + simultaneous use for R_DHPTtm | cytoplasm | - | - | -
V_FU_DHQTi: forward use variable for DHQTi | 1000 flux forward coupling for R_DHQTi => 1000 ∆rG' forward coupling for R_DHQTi | cytoplasm | - | - | -
V_FU_DIAT: forward use variable for DIAT | 1000 flux forward coupling for R_DIAT => 1000 ∆rG' forward coupling for R_DIAT | cytoplasm | - | - | -
V_DRG_DIAT: transformed Gibbs energy of reaction for DIAT | ∆rG' for R_DIAT <=> ∆rG' forward coupling for R_DIAT | cytoplasm | - | - | -
V_RU_DNADtn: reverse use variable for DNADtn | 1000 flux reverse coupling for R_DNADtn => 1000 ∆rG' reverse coupling for R_DNADtn + simultaneous use for R_DNADtn | cytoplasm | - | - | -
V_DRG_DNADtn: transformed Gibbs energy of reaction for DNADtn | ∆rG' for R_DNADtn + ∆rG' reverse coupling for R_DNADtn <=> ∆rG' forward coupling for R_DNADtn | cytoplasm | - | - | -
V_FU_DNADtn: forward use variable for DNADtn | 1000 flux forward coupling for R_DNADtn => 1000 ∆rG' forward coupling for R_DNADtn + simultaneous use for R_DNADtn | cytoplasm | - | - | -
V_RU_DPGM: reverse use variable for DPGM | 1000 flux reverse coupling for R_DPGM => 1000 ∆rG' reverse coupling for R_DPGM + simultaneous use for R_DPGM | cytoplasm | - | - | -
V_DRG_DPGM: transformed Gibbs energy of reaction for DPGM | ∆rG' for R_DPGM + ∆rG' reverse coupling for R_DPGM <=> ∆rG' forward coupling for R_DPGM | cytoplasm | - | - | -
V_FU_DPGM: forward use variable for DPGM | 1000 flux forward coupling for R_DPGM => 1000 ∆rG' forward coupling for R_DPGM + simultaneous use for R_DPGM | cytoplasm | - | - | -
V_FU_DPMVD: forward use variable for DPMVD | 1000 flux forward coupling for R_DPMVD => 1000 ∆rG' forward coupling for R_DPMVD | cytoplasm | - | - | -
V_DRG_DPMVD: transformed Gibbs energy of reaction for DPMVD | ∆rG' for R_DPMVD <=> ∆rG' forward coupling for R_DPMVD | cytoplasm | - | - | -
V_FU_DPR: forward use variable for DPR | 1000 flux forward coupling for R_DPR => 1000 ∆rG' forward coupling for R_DPR | cytoplasm | - | - | -
V_DRG_DPR: transformed Gibbs energy of reaction for DPR | ∆rG' for R_DPR <=> ∆rG' forward coupling for R_DPR | cytoplasm | - | - | -
V_FU_DRBK: forward use variable for DRBK | 1000 flux forward coupling for R_DRBK => 1000 ∆rG' forward coupling for R_DRBK | cytoplasm | - | - | -
V_DRG_DRBK: transformed Gibbs energy of reaction for DRBK | ∆rG' for R_DRBK <=> ∆rG' forward coupling for R_DRBK | cytoplasm | - | - | -
V_RU_DRIBt: reverse use variable for DRIBt | 1000 flux reverse coupling for R_DRIBt => 1000 ∆rG' reverse coupling for R_DRIBt + simultaneous use for R_DRIBt | cytoplasm | - | - | -
V_DRG_DRIBt: transformed Gibbs energy of reaction for DRIBt | ∆rG' for R_DRIBt + ∆rG' reverse coupling for R_DRIBt <=> ∆rG' forward coupling for R_DRIBt | cytoplasm | - | - | -
V_FU_DRIBt: forward use variable for DRIBt | 1000 flux forward coupling for R_DRIBt => 1000 ∆rG' forward coupling for R_DRIBt + simultaneous use for R_DRIBt | cytoplasm | - | - | -
V_FU_DTMPK: forward use variable for DTMPK | 1000 flux forward coupling for R_DTMPK => 1000 ∆rG' forward coupling for R_DTMPK | cytoplasm | - | - | -
V_DRG_DTMPK: transformed Gibbs energy of reaction for DTMPK | ∆rG' for R_DTMPK <=> ∆rG' forward coupling for R_DTMPK | cytoplasm | - | - | -
V_RU_DTTPt: reverse use variable for DTTPt | 1000 flux reverse coupling for R_DTTPt => 1000 ∆rG' reverse coupling for R_DTTPt + simultaneous use for R_DTTPt | cytoplasm | - | - | -
V_DRG_DTTPt: transformed Gibbs energy of reaction for DTTPt | ∆rG' for R_DTTPt + ∆rG' reverse coupling for R_DTTPt <=> ∆rG' forward coupling for R_DTTPt | cytoplasm | - | - | -
V_FU_DTTPt: forward use variable for DTTPt | 1000 flux forward coupling for R_DTTPt => 1000 ∆rG' forward coupling for R_DTTPt + simultaneous use for R_DTTPt | cytoplasm | - | - | -
V_RU_DUDPtn: reverse use variable for DUDPtn | 1000 flux reverse coupling for R_DUDPtn => 1000 ∆rG' reverse coupling for R_DUDPtn + simultaneous use for R_DUDPtn | cytoplasm | - | - | -
V_DRG_DUDPtn: transformed Gibbs energy of reaction for DUDPtn | ∆rG' for R_DUDPtn + ∆rG' reverse coupling for R_DUDPtn <=> ∆rG' forward coupling for R_DUDPtn | cytoplasm | - | - | -
V_FU_DUDPtn: forward use variable for DUDPtn | 1000 flux forward coupling for R_DUDPtn => 1000 ∆rG' forward coupling for R_DUDPtn + simultaneous use for R_DUDPtn | cytoplasm | - | - | -
V_RU_DUMPtn: reverse use variable for DUMPtn | 1000 flux reverse coupling for R_DUMPtn => 1000 ∆rG' reverse coupling for R_DUMPtn + simultaneous use for R_DUMPtn | cytoplasm | - | - | -
V_DRG_DUMPtn: transformed Gibbs energy of reaction for DUMPtn | ∆rG' for R_DUMPtn + ∆rG' reverse coupling for R_DUMPtn <=> ∆rG' forward coupling for R_DUMPtn | cytoplasm | - | - | -
V_FU_DUMPtn: forward use variable for DUMPtn | 1000 flux forward coupling for R_DUMPtn => 1000 ∆rG' forward coupling for R_DUMPtn + simultaneous use for R_DUMPtn | cytoplasm | - | - | -
V_FU_DURIK1: forward use variable for DURIK1 | 1000 flux forward coupling for R_DURIK1 => 1000 ∆rG' forward coupling for R_DURIK1 | cytoplasm | - | - | -
V_DRG_DURIK1: transformed Gibbs energy of reaction for DURIK1 | ∆rG' for R_DURIK1 <=> ∆rG' forward coupling for R_DURIK1 | cytoplasm | - | - | -
V_FU_DURIt: forward use variable for DURIt | 1000 flux forward coupling for R_DURIt => 1000 ∆rG' forward coupling for R_DURIt | cytoplasm | - | - | -
V_FU_DUTPDP: forward use variable for DUTPDP | 1000 flux forward coupling for R_DUTPDP => 1000 ∆rG' forward coupling for R_DUTPDP | cytoplasm | - | - | -
V_DRG_DUTPDP: transformed Gibbs energy of reaction for DUTPDP | ∆rG' for R_DUTPDP <=> ∆rG' forward coupling for R_DUTPDP | cytoplasm | - | - | -
V_FU_D_LACt2: forward use variable for D_LACt2 | 1000 flux forward coupling for R_D_LACt2 => 1000 ∆rG' forward coupling for R_D_LACt2 | cytoplasm | - | - | -
V_RU_D_LACt2m: reverse use variable for D_LACt2m | 1000 flux reverse coupling for R_D_LACt2m => 1000 ∆rG' reverse coupling for R_D_LACt2m + simultaneous use for R_D_LACt2m | cytoplasm | - | - | -
V_DRG_D_LACt2m: transformed Gibbs energy of reaction for D_LACt2m | ∆rG' for R_D_LACt2m + ∆rG' reverse coupling for R_D_LACt2m <=> ∆rG' forward coupling for R_D_LACt2m | cytoplasm | - | - | -
V_FU_D_LACt2m: forward use variable for D_LACt2m | 1000 flux forward coupling for R_D_LACt2m => 1000 ∆rG' forward coupling for R_D_LACt2m + simultaneous use for R_D_LACt2m | cytoplasm | - | - | -
V_FU_D_LACtm: forward use variable for D_LACtm | 1000 flux forward coupling for R_D_LACtm => 1000 ∆rG' forward coupling for R_D_LACtm | cytoplasm | - | - | -
V_DRG_D_LACtm: transformed Gibbs energy of reaction for D_LACtm | ∆rG' for R_D_LACtm <=> ∆rG' forward coupling for R_D_LACtm | cytoplasm | - | - | -
V_RU_E4Ptm: reverse use variable for E4Ptm | 1000 flux reverse coupling for R_E4Ptm => 1000 ∆rG' reverse coupling for R_E4Ptm + simultaneous use for R_E4Ptm | cytoplasm | - | - | -
V_DRG_E4Ptm: transformed Gibbs energy of reaction for E4Ptm | ∆rG' for R_E4Ptm + ∆rG' reverse coupling for R_E4Ptm <=> ∆rG' forward coupling for R_E4Ptm | cytoplasm | - | - | -
V_FU_E4Ptm: forward use variable for E4Ptm | 1000 flux forward coupling for R_E4Ptm => 1000 ∆rG' forward coupling for R_E4Ptm + simultaneous use for R_E4Ptm | cytoplasm | - | - | -
V_FU_ECOAH6p: forward use variable for ECOAH6p | 1000 flux forward coupling for R_ECOAH6p => 1000 ∆rG' forward coupling for R_ECOAH6p | cytoplasm | - | - | -
V_DRG_ECOAH6p: transformed Gibbs energy of reaction for ECOAH6p | ∆rG' for R_ECOAH6p <=> ∆rG' forward coupling for R_ECOAH6p | cytoplasm | - | - | -
V_RU_ENO: reverse use variable for ENO | 1000 flux reverse coupling for R_ENO => 1000 ∆rG' reverse coupling for R_ENO + simultaneous use for R_ENO | cytoplasm | - | - | -
V_DRG_ENO: transformed Gibbs energy of reaction for ENO | ∆rG' for R_ENO + ∆rG' reverse coupling for R_ENO <=> ∆rG' forward coupling for R_ENO | cytoplasm | - | - | -
V_FU_ENO: forward use variable for ENO | 1000 flux forward coupling for R_ENO => 1000 ∆rG' forward coupling for R_ENO + simultaneous use for R_ENO | cytoplasm | - | - | -
V_RU_EPISTt: reverse use variable for EPISTt | 1000 flux reverse coupling for R_EPISTt => 1000 ∆rG' reverse coupling for R_EPISTt + simultaneous use for R_EPISTt | cytoplasm | - | - | -
V_DRG_EPISTt: transformed Gibbs energy of reaction for EPISTt | ∆rG' for R_EPISTt + ∆rG' reverse coupling for R_EPISTt <=> ∆rG' forward coupling for R_EPISTt | cytoplasm | - | - | -
V_FU_EPISTt: forward use variable for EPISTt | 1000 flux forward coupling for R_EPISTt => 1000 ∆rG' forward coupling for R_EPISTt + simultaneous use for R_EPISTt | cytoplasm | - | - | -
V_FU_ERGSTGLCT: forward use variable for ERGSTGLCT | 1000 flux forward coupling for R_ERGSTGLCT => 1000 ∆rG' forward coupling for R_ERGSTGLCT | cytoplasm | - | - | -
V_DRG_ERGSTGLCT: transformed Gibbs energy of reaction for ERGSTGLCT | ∆rG' for R_ERGSTGLCT <=> ∆rG' forward coupling for R_ERGSTGLCT | cytoplasm | - | - | -
V_RU_ERGSTt: reverse use variable for ERGSTt | 1000 flux reverse coupling for R_ERGSTt => 1000 ∆rG' reverse coupling for R_ERGSTt + simultaneous use for R_ERGSTt | cytoplasm | - | - | -
V_DRG_ERGSTt: transformed Gibbs energy of reaction for ERGSTt | ∆rG' for R_ERGSTt + ∆rG' reverse coupling for R_ERGSTt <=> ∆rG' forward coupling for R_ERGSTt | cytoplasm | - | - | -
V_FU_ERGSTt: forward use variable for ERGSTt | 1000 flux forward coupling for R_ERGSTt => 1000 ∆rG' forward coupling for R_ERGSTt + simultaneous use for R_ERGSTt | cytoplasm | - | - | -
V_RU_ERGSTter: reverse use variable for ERGSTter | 1000 flux reverse coupling for R_ERGSTter => 1000 ∆rG' reverse coupling for R_ERGSTter + simultaneous use for R_ERGSTter | cytoplasm | - | - | -
V_DRG_ERGSTter: transformed Gibbs energy of reaction for ERGSTter | ∆rG' for R_ERGSTter + ∆rG' reverse coupling for R_ERGSTter <=> ∆rG' forward coupling for R_ERGSTter | cytoplasm | - | - | -
V_FU_ERGSTter: forward use variable for ERGSTter | 1000 flux forward coupling for R_ERGSTter => 1000 ∆rG' forward coupling for R_ERGSTter + simultaneous use for R_ERGSTter | cytoplasm | - | - | -
V_RU_ERGTETROLter: reverse use variable for ERGTETROLter | 1000 flux reverse coupling for R_ERGTETROLter => 1000 ∆rG' reverse coupling for R_ERGTETROLter + simultaneous use for R_ERGTETROLter | cytoplasm | - | - | -
V_DRG_ERGTETROLter: transformed Gibbs energy of reaction for ERGTETROLter | ∆rG' for R_ERGTETROLter + ∆rG' reverse coupling for R_ERGTETROLter <=> ∆rG' forward coupling for R_ERGTETROLter | cytoplasm | - | - | -
V_FU_ERGTETROLter: forward use variable for ERGTETROLter | 1000 flux forward coupling for R_ERGTETROLter => 1000 ∆rG' forward coupling for R_ERGTETROLter + simultaneous use for R_ERGTETROLter | cytoplasm | - | - | -
V_FU_ETHAK: forward use variable for ETHAK | 1000 flux forward coupling for R_ETHAK => 1000 ∆rG' forward coupling for R_ETHAK | cytoplasm | - | - | -
V_DRG_ETHAK: transformed Gibbs energy of reaction for ETHAK | ∆rG' for R_ETHAK <=> ∆rG' forward coupling for R_ETHAK | cytoplasm | - | - | -
V_RU_ETHAt: reverse use variable for ETHAt | 1000 flux reverse coupling for R_ETHAt => 1000 ∆rG' reverse coupling for R_ETHAt + simultaneous use for R_ETHAt | cytoplasm | - | - | -
V_DRG_ETHAt: transformed Gibbs energy of reaction for ETHAt | ∆rG' for R_ETHAt + ∆rG' reverse coupling for R_ETHAt <=> ∆rG' forward coupling for R_ETHAt | cytoplasm | - | - | -
V_FU_ETHAt: forward use variable for ETHAt | 1000 flux forward coupling for R_ETHAt => 1000 ∆rG' forward coupling for R_ETHAt + simultaneous use for R_ETHAt | cytoplasm | - | - | -
V_RU_ETOHt: reverse use variable for ETOHt | 1000 flux reverse coupling for R_ETOHt => 1000 ∆rG' reverse coupling for R_ETOHt + simultaneous use for R_ETOHt | cytoplasm | - | - | -
V_DRG_ETOHt: transformed Gibbs energy of reaction for ETOHt | ∆rG' for R_ETOHt + ∆rG' reverse coupling for R_ETOHt <=> ∆rG' forward coupling for R_ETOHt | cytoplasm | - | - | -
V_FU_ETOHt: forward use variable for ETOHt | 1000 flux forward coupling for R_ETOHt => 1000 ∆rG' forward coupling for R_ETOHt + simultaneous use for R_ETOHt | cytoplasm | - | - | -
V_RU_ETOHtm: reverse use variable for ETOHtm | 1000 flux reverse coupling for R_ETOHtm => 1000 ∆rG' reverse coupling for R_ETOHtm + simultaneous use for R_ETOHtm | cytoplasm | - | - | -
V_DRG_ETOHtm: transformed Gibbs energy of reaction for ETOHtm | ∆rG' for R_ETOHtm + ∆rG' reverse coupling for R_ETOHtm <=> ∆rG' forward coupling for R_ETOHtm | cytoplasm | - | - | -
V_FU_ETOHtm: forward use variable for ETOHtm | 1000 flux forward coupling for R_ETOHtm => 1000 ∆rG' forward coupling for R_ETOHtm + simultaneous use for R_ETOHtm | cytoplasm | - | - | -
V_RU_FA100tp: reverse use variable for FA100tp | 1000 flux reverse coupling for R_FA100tp => 1000 ∆rG' reverse coupling for R_FA100tp + simultaneous use for R_FA100tp | cytoplasm | - | - | -
V_DRG_FA100tp: transformed Gibbs energy of reaction for FA100tp | ∆rG' for R_FA100tp + ∆rG' reverse coupling for R_FA100tp <=> ∆rG' forward coupling for R_FA100tp | cytoplasm | - | - | -
V_FU_FA100tp: forward use variable for FA100tp | 1000 flux forward coupling for R_FA100tp => 1000 ∆rG' forward coupling for R_FA100tp + simultaneous use for R_FA100tp | cytoplasm | - | - | -
V_FU_FA160COAabcp_1: forward use variable for FA160COAabcp_1 | 1000 flux forward coupling for R_FA160COAabcp_1 => 1000 ∆rG' forward coupling for R_FA160COAabcp_1 | cytoplasm | - | - | -
V_DRG_FA160COAabcp_1: transformed Gibbs energy of reaction for FA160COAabcp_1 | ∆rG' for R_FA160COAabcp_1 <=> ∆rG' forward coupling for R_FA160COAabcp_1 | cytoplasm | - | - | -
V_RU_FA160tp: reverse use variable for FA160tp | 1000 flux reverse coupling for R_FA160tp => 1000 ∆rG' reverse coupling for R_FA160tp + simultaneous use for R_FA160tp | cytoplasm | - | - | -
V_DRG_FA160tp: transformed Gibbs energy of reaction for FA160tp | ∆rG' for R_FA160tp + ∆rG' reverse coupling for R_FA160tp <=> ∆rG' forward coupling for R_FA160tp | cytoplasm | - | - | -
V_FU_FA160tp: forward use variable for FA160tp | 1000 flux forward coupling for R_FA160tp => 1000 ∆rG' forward coupling for R_FA160tp + simultaneous use for R_FA160tp | cytoplasm | - | - | -
V_RU_FA80tp: reverse use variable for FA80tp | 1000 flux reverse coupling for R_FA80tp => 1000 ∆rG' reverse coupling for R_FA80tp + simultaneous use for R_FA80tp | cytoplasm | - | - | -
V_DRG_FA80tp: transformed Gibbs energy of reaction for FA80tp | ∆rG' for R_FA80tp + ∆rG' reverse coupling for R_FA80tp <=> ∆rG' forward coupling for R_FA80tp | cytoplasm | - | - | -
V_FU_FA80tp: forward use variable for FA80tp | 1000 flux forward coupling for R_FA80tp => 1000 ∆rG' forward coupling for R_FA80tp + simultaneous use for R_FA80tp | cytoplasm | - | - | -
V_RU_FACOAL160p: reverse use variable for FACOAL160p | 1000 flux reverse coupling for R_FACOAL160p => 1000 ∆rG' reverse coupling for R_FACOAL160p + simultaneous use for R_FACOAL160p | cytoplasm | - | - | -
V_DRG_FACOAL160p: transformed Gibbs energy of reaction for FACOAL160p | ∆rG' for R_FACOAL160p + ∆rG' reverse coupling for R_FACOAL160p <=> ∆rG' forward coupling for R_FACOAL160p | cytoplasm | - | - | -
V_FU_FACOAL160p: forward use variable for FACOAL160p | 1000 flux forward coupling for R_FACOAL160p => 1000 ∆rG' forward coupling for R_FACOAL160p + simultaneous use for R_FACOAL160p | cytoplasm | - | - | -
V_RU_FACOAL80p: reverse use variable for FACOAL80p | 1000 flux reverse coupling for R_FACOAL80p => 1000 ∆rG' reverse coupling for R_FACOAL80p + simultaneous use for R_FACOAL80p | cytoplasm | - | - | -
V_DRG_FACOAL80p: transformed Gibbs energy of reaction for FACOAL80p | ∆rG' for R_FACOAL80p + ∆rG' reverse coupling for R_FACOAL80p <=> ∆rG' forward coupling for R_FACOAL80p | cytoplasm | - | - | -
V_FU_FACOAL80p: forward use variable for FACOAL80p | 1000 flux forward coupling for R_FACOAL80p => 1000 ∆rG' forward coupling for R_FACOAL80p + simultaneous use for R_FACOAL80p | cytoplasm | - | - | -
V_FU_FADH2tm: forward use variable for FADH2tm | 1000 flux forward coupling for R_FADH2tm => 1000 ∆rG' forward coupling for R_FADH2tm | cytoplasm | - | - | -
V_DRG_FADH2tm: transformed Gibbs energy of reaction for FADH2tm | ∆rG' for R_FADH2tm <=> ∆rG' forward coupling for R_FADH2tm | cytoplasm | - | - | -
V_FU_FALDH: forward use variable for FALDH | 1000 flux forward coupling for R_FALDH => 1000 ∆rG' forward coupling for R_FALDH | cytoplasm | - | - | -
V_DRG_FALDH: transformed Gibbs energy of reaction for FALDH | ∆rG' for R_FALDH <=> ∆rG' forward coupling for R_FALDH | cytoplasm | - | - | -
V_RU_FBA: reverse use variable for FBA | 1000 flux reverse coupling for R_FBA => 1000 ∆rG' reverse coupling for R_FBA + simultaneous use for R_FBA | cytoplasm | - | - | -
V_DRG_FBA: transformed Gibbs energy of reaction for FBA | ∆rG' for R_FBA + ∆rG' reverse coupling for R_FBA <=> ∆rG' forward coupling for R_FBA | cytoplasm | - | - | -
V_FU_FBA: forward use variable for FBA | 1000 flux forward coupling for R_FBA => 1000 ∆rG' forward coupling for R_FBA + simultaneous use for R_FBA | cytoplasm | - | - | -
V_RU_FBA2: reverse use variable for FBA2 | 1000 flux reverse coupling for R_FBA2 => 1000 ∆rG' reverse coupling for R_FBA2 + simultaneous use for R_FBA2 | cytoplasm | - | - | -
V_DRG_FBA2: transformed Gibbs energy of reaction for FBA2 | ∆rG' for R_FBA2 + ∆rG' reverse coupling for R_FBA2 <=> ∆rG' forward coupling for R_FBA2 | cytoplasm | - | - | -
V_FU_FBA2: forward use variable for FBA2 | 1000 flux forward coupling for R_FBA2 => 1000 ∆rG' forward coupling for R_FBA2 + simultaneous use for R_FBA2 | cytoplasm | - | - | -
V_RU_FBA3: reverse use variable for FBA3 | 1000 flux reverse coupling for R_FBA3 => 1000 ∆rG' reverse coupling for R_FBA3 + simultaneous use for R_FBA3 | cytoplasm | - | - | -
V_DRG_FBA3: transformed Gibbs energy of reaction for FBA3 | ∆rG' for R_FBA3 + ∆rG' reverse coupling for R_FBA3 <=> ∆rG' forward coupling for R_FBA3 | cytoplasm | - | - | -
V_FU_FBA3: forward use variable for FBA3 | 1000 flux forward coupling for R_FBA3 => 1000 ∆rG' forward coupling for R_FBA3 + simultaneous use for R_FBA3 | cytoplasm | - | - | -
V_FU_FBP: forward use variable for FBP | 1000 flux forward coupling for R_FBP => 1000 ∆rG' forward coupling for R_FBP | cytoplasm | - | - | -
V_DRG_FBP: transformed Gibbs energy of reaction for FBP | ∆rG' for R_FBP <=> ∆rG' forward coupling for R_FBP | cytoplasm | - | - | -
V_FU_FBP26: forward use variable for FBP26 | 1000 flux forward coupling for R_FBP26 => 1000 ∆rG' forward coupling for R_FBP26 | cytoplasm | - | - | -
V_DRG_FBP26: transformed Gibbs energy of reaction for FBP26 | ∆rG' for R_FBP26 <=> ∆rG' forward coupling for R_FBP26 | cytoplasm | - | - | -
V_FU_FDH: forward use variable for FDH | 1000 flux forward coupling for R_FDH => 1000 ∆rG' forward coupling for R_FDH | cytoplasm | - | - | -
V_DRG_FDH: transformed Gibbs energy of reaction for FDH | ∆rG' for R_FDH <=> ∆rG' forward coupling for R_FDH | cytoplasm | - | - | -
V_FU_FE2t: forward use variable for FE2t | 1000 flux forward coupling for R_FE2t => 1000 ∆rG' forward coupling for R_FE2t | cytoplasm | - | - | -
V_FU_FE2utm: forward use variable for FE2utm | 1000 flux forward coupling for R_FE2utm => 1000 ∆rG' forward coupling for R_FE2utm | cytoplasm | - | - | -
V_DRG_FE2utm: transformed Gibbs energy of reaction for FE2utm | ∆rG' for R_FE2utm <=> ∆rG' forward coupling for R_FE2utm | cytoplasm | - | - | -
V_RU_FECOSTt: reverse use variable for FECOSTt | 1000 flux reverse coupling for R_FECOSTt => 1000 ∆rG' reverse coupling for R_FECOSTt + simultaneous use for R_FECOSTt | cytoplasm | - | - | -
V_DRG_FECOSTt: transformed Gibbs energy of reaction for FECOSTt | ∆rG' for R_FECOSTt + ∆rG' reverse coupling for R_FECOSTt <=> ∆rG' forward coupling for R_FECOSTt | cytoplasm | - | - | -
V_FU_FECOSTt: forward use variable for FECOSTt | 1000 flux forward coupling for R_FECOSTt => 1000 ∆rG' forward coupling for R_FECOSTt + simultaneous use for R_FECOSTt | cytoplasm | - | - | -
V_FU_FKYNH: forward use variable for FKYNH | 1000 flux forward coupling for R_FKYNH => 1000 ∆rG' forward coupling for R_FKYNH | cytoplasm | - | - | -
V_DRG_FKYNH: transformed Gibbs energy of reaction for FKYNH | ∆rG' for R_FKYNH <=> ∆rG' forward coupling for R_FKYNH | cytoplasm | - | - | -
V_FU_FMNAT: forward use variable for FMNAT | 1000 flux forward coupling for R_FMNAT => 1000 ∆rG' forward coupling for R_FMNAT | cytoplasm | - | - | -
V_DRG_FMNAT: transformed Gibbs energy of reaction for FMNAT | ∆rG' for R_FMNAT <=> ∆rG' forward coupling for R_FMNAT | cytoplasm | - | - | -
V_FU_FMNATm: forward use variable for FMNATm | 1000 flux forward coupling for R_FMNATm => 1000 ∆rG' forward coupling for R_FMNATm | cytoplasm | - | - | -
V_DRG_FMNATm: transformed Gibbs energy of reaction for FMNATm | ∆rG' for R_FMNATm <=> ∆rG' forward coupling for R_FMNATm | cytoplasm | - | - | -
V_FU_FMNRx: forward use variable for FMNRx | 1000 flux forward coupling for R_FMNRx => 1000 ∆rG' forward coupling for R_FMNRx | cytoplasm | - | - | -
V_DRG_FMNRx: transformed Gibbs energy of reaction for FMNRx | ∆rG' for R_FMNRx <=> ∆rG' forward coupling for R_FMNRx | cytoplasm | - | - | -
V_FU_FMNRx2: forward use variable for FMNRx2 | 1000 flux forward coupling for R_FMNRx2 => 1000 ∆rG' forward coupling for R_FMNRx2 | cytoplasm | - | - | -
V_DRG_FMNRx2: transformed Gibbs energy of reaction for FMNRx2 | ∆rG' for R_FMNRx2 <=> ∆rG' forward coupling for R_FMNRx2 | cytoplasm | - | - | -
V_RU_FORt: reverse use variable for FORt | 1000 flux reverse coupling for R_FORt => 1000 ∆rG' reverse coupling for R_FORt + simultaneous use for R_FORt | cytoplasm | - | - | -
V_DRG_FORt: transformed Gibbs energy of reaction for FORt | ∆rG' for R_FORt + ∆rG' reverse coupling for R_FORt <=> ∆rG' forward coupling for R_FORt | cytoplasm | - | - | -
V_FU_FORt: forward use variable for FORt | 1000 flux forward coupling for R_FORt => 1000 ∆rG' forward coupling for R_FORt + simultaneous use for R_FORt | cytoplasm | - | - | -
V_FU_FORtm: forward use variable for FORtm | 1000 flux forward coupling for R_FORtm => 1000 ∆rG' forward coupling for R_FORtm | cytoplasm | - | - | -
V_DRG_FORtm: transformed Gibbs energy of reaction for FORtm | ∆rG' for R_FORtm <=> ∆rG' forward coupling for R_FORtm | cytoplasm | - | - | -
V_RU_FRD: reverse use variable for FRD | 1000 flux reverse coupling for R_FRD => 1000 ∆rG' reverse coupling for R_FRD + simultaneous use for R_FRD | cytoplasm | - | - | -
V_DRG_FRD: transformed Gibbs energy of reaction for FRD | ∆rG' for R_FRD + ∆rG' reverse coupling for R_FRD <=> ∆rG' forward coupling for R_FRD | cytoplasm | - | - | -
V_FU_FRD: forward use variable for FRD | 1000 flux forward coupling for R_FRD => 1000 ∆rG' forward coupling for R_FRD + simultaneous use for R_FRD | cytoplasm | - | - | -
V_RU_FRDPtm: reverse use variable for FRDPtm | 1000 flux reverse coupling for R_FRDPtm => 1000 ∆rG' reverse coupling for R_FRDPtm + simultaneous use for R_FRDPtm | cytoplasm | - | - | -
V_DRG_FRDPtm: transformed Gibbs energy of reaction for FRDPtm | ∆rG' for R_FRDPtm + ∆rG' reverse coupling for R_FRDPtm <=> ∆rG' forward coupling for R_FRDPtm | cytoplasm | - | - | -
V_FU_FRDPtm: forward use variable for FRDPtm | 1000 flux forward coupling for R_FRDPtm => 1000 ∆rG' forward coupling for R_FRDPtm + simultaneous use for R_FRDPtm | cytoplasm | - | - | -
V_RU_FRDm: reverse use variable for FRDm | 1000 flux reverse coupling for R_FRDm => 1000 ∆rG' reverse coupling for R_FRDm + simultaneous use for R_FRDm | cytoplasm | - | - | -
V_DRG_FRDm: transformed Gibbs energy of reaction for FRDm | ∆rG' for R_FRDm + ∆rG' reverse coupling for R_FRDm <=> ∆rG' forward coupling for R_FRDm | cytoplasm | - | - | -
V_FU_FRDm: forward use variable for FRDm | 1000 flux forward coupling for R_FRDm => 1000 ∆rG' forward coupling for R_FRDm + simultaneous use for R_FRDm | cytoplasm | - | - | -
V_FU_FRDxm: forward use variable for FRDxm | 1000 flux forward coupling for R_FRDxm => 1000 ∆rG' forward coupling for R_FRDxm | cytoplasm | - | - | -
V_DRG_FRDxm: transformed Gibbs energy of reaction for FRDxm | ∆rG' for R_FRDxm <=> ∆rG' forward coupling for R_FRDxm | cytoplasm | - | - | -
V_FU_FRTT: forward use variable for FRTT | 1000 flux forward coupling for R_FRTT => 1000 ∆rG' forward coupling for R_FRTT | cytoplasm | - | - | -
V_DRG_FRTT: transformed Gibbs energy of reaction for FRTT | ∆rG' for R_FRTT <=> ∆rG' forward coupling for R_FRTT | cytoplasm | - | - | -
V_FU_FRUK: forward use variable for FRUK | 1000 flux forward coupling for R_FRUK => 1000 ∆rG' forward coupling for R_FRUK | cytoplasm | - | - | -
V_DRG_FRUK: transformed Gibbs energy of reaction for FRUK | ∆rG' for R_FRUK <=> ∆rG' forward coupling for R_FRUK | cytoplasm | - | - | -
V_FU_FRUt2: forward use variable for FRUt2 | 1000 flux forward coupling for R_FRUt2 => 1000 ∆rG' forward coupling for R_FRUt2 | cytoplasm | - | - | -